A KEGG organism pathway
Organism: Candidatus Nesciobacter abundans (Prokaryotes > Bacteria > Alphaproteobacteria > Nesciobacter)
The steps and any description are KEGG's general ones. This genome's genes are matched to them by orthology.
Only part of this genome's gene assignments is listed here.

## Reactions
dTMP => dTDP. ATP + dTMP <=> ADP + dTDP (R02094, EC 2.7.4.9). Catalysed by dTMP kinase: tmk (FZC36_02175).
dUMP => dUDP. ATP + dUMP <=> ADP + dUDP (R02098, EC 2.7.4.9). Catalysed by dTMP kinase: tmk.

The pathway described above: Nucleotide metabolism - Candidatus Nesciobacter abundans
KEGG pathway nabu01232
Class: Pathway map
